Bacillus subtilis subsp. subtilis str. 168 SEED model (ModelSEED/ProjectNotebooks): Purine metabolism
Organism: Bacillus subtilis subsp. subtilis str. 168
47 reactions and 53 genes.
The model file names no subsystems; reactions are grouped by the subsystem or pathway that their identifiers have in BiGG, VMH, KEGG or MetaCyc, so a group may be only a fragment of its pathway.

1. 1-(5-Phospho-D-ribosyl)-5-amino-4-imidazolecarboxylate carboxy-lyase, EC 4.1.1.21
   H+ + 5'-Phosphoribosyl-4-carboxy-5-aminoimidazole <-> CO2 + AIR  (cytosol)
   Genes: peg.643 and peg.644

2. AMP:pyrophosphate phosphoribosyltransferase, EC 2.4.2.7
   PPi + AMP <-> PRPP + Adenine  (cytosol)
   Genes: peg.2764

3. GMP:pyrophosphate phosphoribosyltransferase, EC 2.4.2.7
   PPi + GMP <-> PRPP + Guanine  (cytosol)
   Genes: peg.68

4. IMP:pyrophosphate phosphoribosyltransferase, EC 2.4.2.8
   PPi + IMP <-> PRPP + HYXN  (cytosol)
   Genes: peg.68

5. 5-Phosphoribosylamine:pyrophosphate phosphoribosyltransferase, EC 2.4.2.14
   H2O + L-Glutamine + PRPP -> PPi + L-Glutamate + 5-Phosphoribosylamine  (cytosol)
   Genes: peg.650

6. 5-Phospho-D-ribosylamine:glycine ligase (ADP-forming), EC 6.3.4.13
   ATP + Glycine + 5-Phosphoribosylamine <-> ADP + Phosphate + H+ + GAR  (cytosol)
   Genes: peg.654

7. 10-Formyltetrahydrofolate:5'-phosphoribosylglycinamide, EC 2.1.2.2
   10-Formyltetrahydrofolate + GAR -> H+ + Tetrahydrofolate + N-Formyl-GAR  (cytosol)
   Genes: peg.652

8. 5'-Phosphoribosylformylglycinamide:L-glutamine amido-ligase, EC 6.3.5.3
   H2O + ATP + L-Glutamine + N-Formyl-GAR -> ADP + Phosphate + L-Glutamate + H+ + 5'-Phosphoribosylformylglycinamidine  (cytosol)
   Genes: peg.648 and peg.649

9. 2-(Formamido)-N1-(5-phosphoribosyl)acetamidine cyclo-ligase, EC 6.3.3.1
   ATP + 5'-Phosphoribosylformylglycinamidine -> ADP + Phosphate + H+ + AIR  (cytosol)
   Genes: peg.651

10. XMP:pyrophosphate phosphoribosyltransferase, EC 2.4.2.8
   PPi + XMP <-> PRPP + XAN  (cytosol)
   Genes: peg.2212

11. xanthine:NAD+ oxidoreductase, EC 1.17.1.4
   H2O + NAD + XAN -> NADH + H+ + Urate  (cytosol)
   Genes: pucA and pucB and pucC and pucD and pucE

12. Deoxyinosine:orthophosphate ribosyltransferase, EC 2.4.2.1
   Phosphate + H+ + Deoxyinosine <-> HYXN + deoxyribose-1-phosphate  (cytosol)
   Genes: punA

13. Xanthine:NAD+ oxidoreductase, EC 1.17.1.4
   H2O + NAD + HYXN -> NADH + H+ + XAN  (cytosol)
   Genes: pucApeg.3257 and pucBpeg.3256 and pucCpeg.3255 and pucDpeg.3254 and pucEpeg.3253

14. Deoxyadenosine:orthophosphate ribosyltransferase, EC 2.4.2.1
   Phosphate + H+ + Deoxyadenosine <-> Adenine + deoxyribose-1-phosphate  (cytosol)
   Genes: peg.1967

15. Adenine aminohydrolase, EC 3.5.4.2
   H2O + H+ + Adenine -> NH3 + HYXN  (cytosol)
   Genes: ade

16. Adenosine:orthophosphate ribosyltransferase, EC 2.4.2.1
   Phosphate + H+ + Adenosine <-> Adenine + Ribose 1-phosphate  (cytosol)
   Genes: peg.1967

17. guanosine:orthophosphate ribosyltransferase, EC 2.4.2.1
   Phosphate + H+ + Guanosine <-> Guanine + Ribose 1-phosphate  (cytosol)
   Genes: punA

18. Deoxyguanosine:orthophosphate ribosyltransferase, EC 2.4.2.1
   Phosphate + H+ + Deoxyguanosine <-> Guanine + deoxyribose-1-phosphate  (cytosol)
   Genes: punA

19. Guanine aminohydrolase, EC 3.5.4.3
   H2O + H+ + Guanine -> NH3 + XAN  (cytosol)
   Genes: gde peg.1319

20. allantoate amidinohydrolase (decarboxylating), EC 3.5.3.9
   H2O + 2 H+ + Allantoate -> CO2 + NH3 + Ureidoglycine  (cytosol)
   Genes: pucF peg.3259

21. Ureidoglycine aminohydrolase, EC 3.5.3.9
   H2O + Ureidoglycine -> NH3 + Ureidoglycolate  (cytosol)
   Genes: pucF peg.3259

22. (-)-Ureidoglycolate urea-lyase, EC 4.3.2.3
   Ureidoglycolate -> Glyoxalate + Urea  (cytosol)
   Genes: pucG peg.3258

23. Urea amidohydrolase, EC 3.5.1.5
   H2O + 2 H+ + Urea -> CO2 + 2 NH3  (cytosol)
   Genes: peg.3673 and peg.3672 and peg.3671

24. ATP:AMP phosphotransferase, EC 2.7.4.3
   ATP + AMP <-> 2 ADP  (cytosol)
   Genes: peg.137

25. 1-(5-Phosphoribosyl)-5-amino-4-carboxyimidazole:L-aspartate ligase, EC 6.3.2.6
   ATP + L-Aspartate + 5'-Phosphoribosyl-4-carboxy-5-aminoimidazole <-> ADP + Phosphate + 2 H+ + SAICAR  (cytosol)
   Genes: peg.646

26. 1-(5'-Phosphoribosyl)-5-amino-4-(N-succinocarboxamide)-imidazole, EC 4.3.2.2
   SAICAR <-> Fumarate + AICAR  (cytosol)
   Genes: peg.645

27. N6-(1,2-Dicarboxyethyl)AMP AMP-lyase, EC 4.3.2.2
   Adenylosuccinate <-> AMP + Fumarate  (cytosol)
   Genes: peg.645

28. 10-Formyltetrahydrofolate:5'-phosphoribosyl-5-amino-4-, EC 2.1.2.3
   10-Formyltetrahydrofolate + AICAR -> Tetrahydrofolate + FAICAR  (cytosol)
   Genes: peg.653

29. IMP 1,2-hydrolase (decyclizing), EC 3.5.4.10
   H2O + IMP <-> FAICAR  (cytosol)
   Genes: peg.653

30. ATP:deoxyadenosine 5'-phosphotransferase, EC 2.7.1.76
   ATP + Deoxyadenosine -> ADP + dAMP  (cytosol)
   Genes: dck

31. ATP:AMP phosphotransferase, EC 2.7.4.3
   ATP + dAMP <-> ADP + dADP  (cytosol)
   Genes: peg.137

32. ATP:nucleoside-diphosphate phosphatransferase, EC 2.7.4.6
   ATP + dADP <-> ADP + dATP  (cytosol)
   Genes: peg.2277

33. Ribonucleotide reductase: ADP, EC 1.17.4.1
   ADP + trdrd <-> H2O + dADP + trdox  (cytosol)
   Genes: peg.1742 and peg.1743 and nrdI

34. Ribonucleotide reductase: GDP, EC 1.17.4.1
   GDP + trdrd <-> H2O + dGDP + trdox  (cytosol)
   Genes: peg.1742 and peg.1743 and nrdI

35. ATP:nucleoside-diphosphate phosphatransferase, EC 2.7.4.6
   ATP + dGDP <-> ADP + dGTP  (cytosol)
   Genes: peg.2277

36. ATP:(d)GMP phosphotransferase, EC 2.7.4.8
   ATP + dGMP <-> ADP + dGDP  (cytosol)
   Genes: gmk

37. ATP:deoxyguanosine 5'-phosphotransferase, EC 2.7.1.113
   ATP + Deoxyguanosine -> ADP + dGMP  (cytosol)
   Genes: dgk

38. ATP:nucleoside-diphosphate phosphatransferase, EC 2.7.4.6
   ATP + GDP <-> ADP + GTP  (cytosol)
   Genes: peg.2277

39. ATP:GTP 3'-pyrophosphotransferase, EC 2.7.6.5
   ATP + GTP <-> AMP + Guanosine 5'-triphosphate,3'-diphosphate  (cytosol)
   Genes: peg.2763

40. ATP:nucleoside-diphosphate phosphatransferase, EC 2.7.4.6
   ATP + IDP <-> ADP + ITP  (cytosol)
   Genes: peg.2277

41. ATP:sulfate adenylyltransferase, EC 2.7.7.4
   ATP + Sulfate + H+ -> PPi + APS  (cytosol)
   Genes: (sat) or (peg.1092)

42. ATP:adenylylsulfate 3'-phosphotransferase, EC 2.7.1.25
   ATP + APS -> ADP + 3-phosphoadenylylsulfate  (cytosol)
   Genes: (cysC) or (peg.1091)

43. Xanthosine-5'-phosphate:L-glutamine amido-ligase (AMP-forming), EC 6.3.5.2
   H2O + ATP + L-Glutamine + XMP -> PPi + AMP + L-Glutamate + H+ + GMP  (cytosol)
   Genes: peg.636

44. ATP:(d)GMP phosphotransferase, EC 2.7.4.8
   ATP + GMP <-> ADP + GDP  (cytosol)
   Genes: gmk

45. NADH:guanosine-5'-phosphate oxidoreductase(deaminating), EC 1.7.1.7
   NADPH + 2 H+ + GMP -> NADP + NH3 + IMP  (cytosol)
   Genes: guaC

46. IMP:L-aspartate ligase (GDP-forming), EC 6.3.4.4
   GTP + L-Aspartate + IMP <-> Phosphate + GDP + 2 H+ + Adenylosuccinate  (cytosol)
   Genes: peg.4048

47. IMP:NAD+ oxidoreductase, EC 1.1.1.205
   H2O + NAD + IMP -> NADH + H+ + XMP  (cytosol)
   Genes: peg.9

Genes: peg.643, peg.644, peg.652, peg.653, peg.645, peg.2764, ade, peg.1967, cysC, peg.1091, pucF, peg.3259, peg.137, peg.646, peg.654, peg.648, peg.649, peg.651, peg.636, peg.2277, dck, dgk, punA, gmk, peg.2763, peg.4048, peg.68, gde, peg.1319, pucApeg.3257, pucBpeg.3256, pucCpeg.3255, pucDpeg.3254, pucEpeg.3253, peg.9, peg.650, guaC, peg.1742, peg.1743, nrdI, sat, peg.1092, peg.3673, peg.3672, peg.3671, pucG, peg.3258, peg.2212, pucA, pucB, pucC, pucD, pucE